AGORA2 Escherichia coli SCI 07: Glycolysis/gluconeogenesis
Organism: Escherichia coli SCI 07
33 reactions and 43 genes.

1. 6-phospho-beta-glucosidase, EC 3.2.1.86
   H2O + Salicin 6-phosphate => 2-(Hydroxymethyl)phenol + D-Glucose 6-phosphate  (cytosol)
   Genes: OQA_RS05100 or OQA_RS09340

2. alpha-D-Glucose 6-phosphate ketol-isomerase, EC 5.3.1.9
   D-Glucose 6-phosphate <=> beta-D-glucose 6-phosphate  (cytosol)
   Genes: OQA_RS03495

3. beta-D-Glucose 6-phosphate ketol-isomerase, EC 5.3.1.9
   beta-D-glucose 6-phosphate <=> D-Fructose 6-phosphate  (cytosol)
   Genes: OQA_RS03495

4. Phosphofructokinase, EC 2.7.1.11
   ATP + D-Fructose 6-phosphate => ADP + D-Fructose 1,6-bisphosphate + H+  (cytosol)
   Genes: 1144302.3.1646_23.peg or 1144302.3.3975_22.peg

5. Fructose-Bisphosphate Aldolase, EC 4.1.2.13
   D-Fructose 1,6-bisphosphate <=> Dihydroxyacetone phosphate + Glyceraldehyde 3-phosphate  (cytosol)
   Genes: 1144302.3.2083_4.peg or 1144302.3.2907_5.peg or 1144302.3.3519_5.peg

6. Triose-Phosphate Isomerase, EC 5.3.1.1
   Dihydroxyacetone phosphate <=> Glyceraldehyde 3-phosphate  (cytosol)
   Genes: 1144302.3.3978_45.peg

7. Glyceraldehyde-3-Phosphate Dehydrogenase, EC 1.2.1.12, 1.2.1.59
   Glyceraldehyde 3-phosphate + NAD+ + phosphate <=> 3-Phospho-D-glyceroyl phosphate + H+ + NADH  (cytosol)
   Genes: 1144302.3.1375_11.peg

8. Acylphosphatase, EC 3.6.1.7
   3-Phospho-D-glyceroyl phosphate + H2O => 3-Phospho-D-glycerate + H+ + phosphate  (cytosol)
   Genes: OQA_RS18680

9. Phosphoglycerate Kinase, EC 2.7.2.3
   3-Phospho-D-glycerate + ATP <=> 3-Phospho-D-glyceroyl phosphate + ADP  (cytosol)
   Genes: 1144302.3.2908_30.peg

10. Phosphoglycerate Mutase, EC 5.4.2.1, 5.4.2.11, 5.4.2.12
   D-Glycerate 2-phosphate <=> 3-Phospho-D-glycerate  (cytosol)
   Genes: 1144302.3.31_33.peg or 1144302.3.726_33.peg

11. Fructose-Bisphosphatase, EC 3.1.3.11
   D-Fructose 1,6-bisphosphate + H2O => D-Fructose 6-phosphate + phosphate  (cytosol)
   Genes: 1144302.3.2917_10.peg or 1144302.3.3984_10.peg or 1144302.3.4323_8.peg

12. Glucose-6-Phosphate Isomerase, EC 5.3.1.9
   D-Glucose 6-phosphate <=> D-Fructose 6-phosphate  (cytosol)
   Genes: 1144302.3.4091_27.peg

13. phosphoglucomutase, EC 5.4.2.2
   beta D-Glucose 1-phosphate <=> beta-D-glucose 6-phosphate  (cytosol)
   Genes: OQA_RS16765

14. Phosphoglucomutase, EC 5.4.2.2, 5.4.2.5, 5.4.2.8
   D-Glucose 1-phosphate <=> D-Glucose 6-phosphate  (cytosol)
   Genes: OQA_RS19910

15. Salicin 6 phosphate glucohydrolase, EC 3.2.1.86
   H2O + Salicin 6-phosphate => 2-(Hydroxymethyl)phenol + beta-D-glucose 6-phosphate  (cytosol)
   Genes: OQA_RS10285 or (OQA_RS09340 or OQA_RS05100)

16. Arbutin 6-phosphate glucohydrolase, EC 3.2.1.86
   Arbutin 6-phosphate + H2O => D-Glucose 6-phosphate + Hydroquinone  (cytosol)
   Genes: OQA_RS05100 or OQA_RS09340

17. Arbutin 6-phosphate glucohydrolase, EC 3.2.1.86
   Arbutin 6-phosphate + H2O => beta-D-glucose 6-phosphate + Hydroquinone  (cytosol)
   Genes: OQA_RS10285 or (OQA_RS09340 or OQA_RS05100)

18. Acetyl Coenzyme A Synthetase, EC 6.2.1.1
   Acetate + ATP + CoA => Acetyl-CoA + AMP + Diphosphate  (cytosol)
   Genes: OQA_RS03225

19. pyruvate dehydrogenase (dihydrolipoamide) reversible, EC 2.3.1.12
   S-Acetyldihydrolipoamide + CoA <=> Acetyl-CoA + dihydrolipoamide  (cytosol)
   Genes: OQA_RS22425

20. pyruvate dehydrogenase (dihydrolipoamide dehydrogenase), EC 1.8.1.4
   dihydrolipoamide + NAD+ => H+ + lipoamide + NADH  (cytosol)
   Genes: OQA_RS22420 or OQA_RS03340 or OQA_RS22420 or OQA_RS21570

21. alcohol dehydrogenase (ethanol), EC 1.1.1.1, 1.1.1.71
   Ethanol + NAD+ <=> Acetaldehyde + H+ + NADH  (cytosol)
   Genes: OQA_RS02195 or OQA_RS16265 or OQA_RS17195 or OQA_RS05780 or OQA_RS19975 or OQA_RS21455

22. 6-phospho-beta-glucosidase, EC 3.2.1.86
   6-Phospho-beta-D-glucosyl-(1,4)-D-glucose + H2O => D-Glucose 6-phosphate + D-glucose  (cytosol)
   Genes: OQA_RS09340 or OQA_RS05100

23. aldose 1-epimerase (glucose), reversible, EC 5.1.3.3
   beta D-glucose <=> D-glucose  (cytosol)
   Genes: OQA_RS19675

24. Hexokinase (D-Glucose:ATP), EC 2.7.1.1, 2.7.1.2
   ATP + D-glucose => ADP + D-Glucose 6-phosphate + H+  (cytosol)
   Genes: OQA_RS11855

25. Enolase, EC 4.2.1.11
   D-Glycerate 2-phosphate <=> H2O + Phosphoenolpyruvate  (cytosol)
   Genes: 1144302.3.2750_3.peg

26. Pyruvate Kinase, EC 2.7.1.40
   ADP + H+ + Phosphoenolpyruvate => ATP + Pyruvate  (cytosol)
   Genes: 1144302.3.1598_36.peg or 1144302.3.1780_36.peg

27. L-Lactate Dehydrogenase, EC 1.1.1.27
   L-lactate + NAD+ <=> H+ + NADH + Pyruvate  (cytosol)
   Genes: OQA_RS05700

28. phosphoenolpyruvate synthase, EC 2.7.9.2
   ATP + H2O + Pyruvate => AMP + 2 H+ + Phosphoenolpyruvate + phosphate  (cytosol)
   Genes: OQA_RS15365

29. fructose-1-phosphate kinase, EC 2.7.1.56
   ATP + D-Fructose 1-phosphate => ADP + D-Fructose 1,6-bisphosphate + H+  (cytosol)
   Genes: unknown gene and OQA_RS12860

30. Glucose-1-phosphatase, irreversible
   D-Glucose 1-phosphate + H2O => D-glucose + phosphate  (cytosol)
   Genes: OQA_RS18545

31. glucose-1-phosphate adenylyltransferase, EC 2.7.7.27
   ATP + D-Glucose 1-phosphate + H+ => ADP alpha-D-glucoside(2-) + Diphosphate  (cytosol)
   Genes: OQA_RS06610 and unknown gene

32. ATPD-glucose 6-phosphotransferase, EC 2.7.1.1
   ATP + beta D-glucose => ADP + beta-D-glucose 6-phosphate + H+  (cytosol)
   Genes: OQA_RS11855

33. Phosphofructokinase, EC 2.7.1.11
   ATP + D-Tagatose 6-phosphate => ADP + H+ + D-Tagatose 1,6-biphosphate  (cytosol)
   Genes: (OQA_RS12860 and unknown gene) or OQA_RS04070

Genes: OQA_RS05100, OQA_RS09340, OQA_RS10285, OQA_RS03225, OQA_RS18680, OQA_RS02195, OQA_RS16265, OQA_RS17195, OQA_RS05780, OQA_RS19975, OQA_RS21455, 1144302.3.2750_3.peg, 1144302.3.2083_4.peg, 1144302.3.2907_5.peg, 1144302.3.3519_5.peg, 1144302.3.2917_10.peg, 1144302.3.3984_10.peg, 1144302.3.4323_8.peg, OQA_RS12860, OQA_RS18545, OQA_RS03495, OQA_RS19675, 1144302.3.1375_11.peg, OQA_RS06610, OQA_RS11855, OQA_RS05700, OQA_RS22425, OQA_RS22420, OQA_RS03340, OQA_RS21570, 1144302.3.1646_23.peg, 1144302.3.3975_22.peg, OQA_RS04070, 1144302.3.4091_27.peg, 1144302.3.2908_30.peg, 1144302.3.31_33.peg, 1144302.3.726_33.peg, OQA_RS19910, OQA_RS16765, OQA_RS15365, 1144302.3.1598_36.peg, 1144302.3.1780_36.peg, 1144302.3.3978_45.peg